AGORA2 Cutibacterium acnes TypeIA2 P acn31: Biotin metabolism
Organism: Cutibacterium acnes TypeIA2 P acn31
8 reactions and 6 genes.

1. 8-amino-7-oxononanoate synthase (AOXSr), EC 2.3.1.47
   L-alanine + H+ + Pimeloyl-CoA <=> 8-Amino-7-oxononanoate + CO2 + CoA  (cytosol)

2. adenosylmethionine-8-amino-7-oxononanoate transaminase (AMAOTr), EC 2.6.1.62
   8-Amino-7-oxononanoate + S-Adenosyl-L-methionine <=> S-Adenosyl-4-methylthio-2-oxobutanoate + 7,8-Diaminononanoate  (cytosol)
   Genes: 1114969.3.1003.peg

3. dethiobiotin synthase (DBTS), EC 6.3.3.3
   ATP + CO2 + 7,8-Diaminononanoate => ADP + Dethiobiotin + 3 H+ + phosphate  (cytosol)
   Genes: 1114969.3.1004.peg

4. Biotin synthase (BTS4), EC 2.8.1.6
   S-Adenosyl-L-methionine + Dethiobiotin + Sulfur => Biotin + 5-Deoxyadenosine + H+ + L-methionine  (cytosol)
   Genes: 1114969.3.1468.peg

5. Biotin-[Acetyl Coenzyme A-Carboxylase] Ligase (BACCL), EC 6.2.1.11, 6.3.4.10, 6.3.4.11, 6.3.4.15, 6.3.4.9
   ATP + Biotin + H+ => Biotinyl-5-AMP + Diphosphate  (cytosol)
   Genes: WP_002524913.1

6. biotin-[acetyl-CoA-carboxylase] ligase, irreversible (BACCLi), EC 6.2.1.11, 6.3.4.9, 6.3.4.10, 6.3.4.11, 6.3.4.15
   Biotinyl-5-AMP + Diphosphate => ATP + Biotin + H+  (cytosol)
   Genes: WP_002524913.1

7. Holocarboxylase Synthestase (Biotin Protein Ligase) (BTNPL)
   Apocarboxylase (Lys residue) + Biotinyl-5-AMP => AMP + Holocarboxylase (biotin covalent bound to Lys residue of apoC) + H+  (cytosol)
   Genes: WP_002524913.1

8. biotin-carboxyl-carrier-protein:carbon-dioxide ligase (ADP-forming) (BTNCLi)
   Holocarboxylase (biotin covalent bound to Lys residue of apoC) + ATP + Bicarbonate => ADP + Carboxybiotin-carboxyl-carrier protein + H+ + phosphate  (cytosol)
   Genes: (TIA2EST36_RS08490 and unknown genes and TIA2EST36_RS08490) or WP_002517664.1

Genes: 1114969.3.1003.peg, WP_002524913.1, TIA2EST36_RS08490, WP_002517664.1, 1114969.3.1468.peg, 1114969.3.1004.peg